Nitrogen metabolism in Bacillus cereus VD115
Subsystem of AGORA2 Bacillus cereus VD115, a genome-scale metabolic model of Bacillus cereus VD115, version 2.01. It holds 6 reactions and 5 genes.

1. carbamate hydro-lyase (CBMTHL), EC 4.2.1.104
   Cyanate + H2O → Carbamate  (cytosol)
   Genes: IIO_RS22325 or WP_001081567.1
   MetaNetX MNXR17227

2. carbamate hydro-lyase (CBMTHL2), EC 4.2.1.104
   Carbamate + 2 H+ ⇌ CO2 + Ammonium  (cytosol)
   Genes: WP_001081567.1 or IIO_RS22325
   MetaNetX MNXR81877

3. Cyanate C-N-lyase (CYNTCNL)
   Cyanate + H+ + Bicarbonate ⇌ Carbamate + CO2  (cytosol)
   Genes: IIO_RS22325 or WP_001081567.1

4. NADH:hydroxylamine oxidoreductase (HAMNOR)
   H2O + NAD+ + Ammonium ⇌ 2 H+ + Hydroxylamine + NADH  (cytosol)
   Genes: WP_000458865.1 or IIO_RS08180

5. nitric oxide dioxygenase (NODOx), EC 1.14.12.17
   NADH + 2 Nitric oxide + 2 O2 → H+ + NAD+ + 2 Nitrate  (cytosol)
   Genes: 1053230.3.3673_87.peg
   MetaNetX MNXR3849

6. nitric oxide dioxygenase (NODOy), EC 1.14.12.17
   NADPH + 2 Nitric oxide + 2 O2 → H+ + NADP+ + 2 Nitrate  (cytosol)
   Genes: 1053230.3.3673_87.peg
   MetaNetX MNXR3850